One subsystem of EMBL GEMs Streptococcus parasanguinis ATCC 15912, a genome-scale metabolic model of Streptococcus parasanguinis ATCC 15912: 7 reactions and 6 genes.
The model file names no subsystems; reactions are grouped by the subsystem or pathway that their identifiers have in BiGG, VMH, KEGG or MetaCyc, so a group may be only a fragment of its pathway.

1. Tetrahydrodipicolinate acetyltransferase, EC 2.3.1.-, 2.3.1.89
   Acetyl-CoA + H2O + 2,3,4,5-Tetrahydrodipicolinate -> Coenzyme A + N Acetyl L 2 amino 6 oxopimelate  (cytosol)
   Genes: dapD

2. Acetyl L L diaminopimelate aminotransferase
   L-Glutamate + N Acetyl L 2 amino 6 oxopimelate -> 2-Oxoglutarate + N6 Acetyl LL 2 6 diaminopimelate  (cytosol)
   Genes: HMPREF0833_RS07460

3. N6 acetyl LL 2 6 diaminoheptanedioate amidohydrolase
   H2O + N6 Acetyl LL 2 6 diaminopimelate <-> LL-2,6-Diaminoheptanedioate + Acetate  (cytosol)
   Genes: HMPREF0833_RS06550

4. Imidazolonepropionase, EC 3.5.2, 3.5.2.7
   H2O + 4-Imidazolone-5-propanoate -> N-Formimidoyl-L-glutamate  (cytosol)
   Genes: hutI

5. O succinylhomoserine lyase  methanethiol, EC 4.2.99.9
   O-Succinyl-L-homoserine + Methanethiol -> H+ + L-Methionine + Succinate  (cytosol)
   Genes: HMPREF0833_RS04795

6. L methionine R oxide  H2O2
   Hydrogen peroxide + L-Methionine -> H2O + L methionine R oxide  (cytosol)
   Genes: msrB

7. L methionine R oxide reductase  trdrd
   Reduced thioredoxin + L methionine R oxide -> H2O + L-Methionine + Oxidized thioredoxin  (cytosol)
   Genes: msrB

Genes: HMPREF0833_RS06550, dapD, HMPREF0833_RS07460, hutI, msrB, HMPREF0833_RS04795

Subsystem: Amino acids and related molecules